One subsystem of filtered-Reactions.tbl (DriesClose/Validation-PaRMMoSaHN), a genome-scale metabolic model of an organism or community that the file does not name: 23 reactions and 13 genes.

reaction | equation | compartment | EC | gene rule | PMID
L-serine ammonia-lyase | L-Serine => Pyruvate + NH3 | cytosol | 4.3.1.19, 4.2.1.16 | EABAIN_04440 and EABAIN_04445 | -
pyruvate:pyruvate acetaldehydetransferase (decarboxylating) | H+ + 2 Pyruvate => CO2 + ALCTT | cytosol | 2.2.1.6, 4.1.3.18 | (EABAIN_06315 or EABAIN_06475 or EABAIN_11345) and EABAIN_06480 | -
2-Acetolactate pyruvate-lyase (carboxylating) | ALCTT + TPP <=> Pyruvate + 2-Hydroxyethyl-ThPP | cytosol | 2.2.1.6, 4.1.3.18 | (EABAIN_06315 or EABAIN_06475 or EABAIN_11345) and EABAIN_06480 | -
pyruvate:thiamin diphosphate acetaldehydetransferase (decarboxylating) | H+ + Pyruvate + TPP => CO2 + 2-Hydroxyethyl-ThPP | cytosol | 2.2.1.6, 4.1.3.18 | EABAIN_00235 and (EABAIN_00240 or EABAIN_06480) and (EABAIN_06315 or EABAIN_06475 or EABAIN_11345) | -
(S)-2-Aceto-2-hydroxybutanoate pyruvate-lyase (carboxylating) | 2-Hydroxyethyl-ThPP + 2-Oxobutyrate <=> TPP + 2-Aceto-2-hydroxybutanoate | cytosol | 2.2.1.6, 4.1.3.18 | (EABAIN_06315 or EABAIN_06475 or EABAIN_11345) and EABAIN_06480 | -
(S)-2-Acetolactate pyruvate-lyase (carboxylating) | TPP + (2S)-2-hydroxy-2-methyl-3-oxobutanoate <=> Pyruvate + 2-Hydroxyethyl-ThPP | cytosol | 2.2.1.6, 4.1.3.18 | (EABAIN_06315 or EABAIN_06475 or EABAIN_11345) and EABAIN_06480 | -
pyruvate:2-oxobutanoate acetaldehydetransferase (decarboxylating) | H+ + Pyruvate + 2-Oxobutyrate => CO2 + 2-Aceto-2-hydroxybutanoate | cytosol | 2.2.1.6, 4.1.3.18 | (EABAIN_06315 or EABAIN_06475 or EABAIN_11345) and EABAIN_06480 | -
(S)-2-Aceto-2-hydroxybutanoate:NADP+ oxidoreductase (isomerizing) | 2-Aceto-2-hydroxybutanoate <=> (R)-3-Hydroxy-3-methyl-2-oxopentanoate | cytosol | 1.1.1.86, 1.1.1.89 | EABAIN_06445 or EABAIN_06485 | -
(R)-2,3-Dihydroxy-3-methylpentanoate:NADP+ oxidoreductase (isomerizing) | NADP + 2,3-Dihydroxy-3-methylvalerate <=> H+ + NADPH + (R)-3-Hydroxy-3-methyl-2-oxopentanoate | cytosol | 1.1.1.86, 1.1.1.89 | EABAIN_06445 or EABAIN_06485 | -
ketol-acid reductoisomerase (2-Acetolactate) | H+ + NADPH + 2-Aceto-2-hydroxybutanoate <=> NADP + 2,3-Dihydroxy-3-methylvalerate | cytosol | 1.1.1.86, 1.1.1.89 | EABAIN_06445 or EABAIN_06485 | -
(R)-2,3-Dihydroxy-3-methylpentanoate hydro-lyase | 2,3-Dihydroxy-3-methylvalerate => H2O + 3MOP | cytosol | 4.2.1.9 | EABAIN_06470 | -
L-Isoleucine:2-oxoglutarate aminotransferase | 2-Oxoglutarate + L-Isoleucine <=> L-Glutamate + 3MOP | cytosol | 2.6.1.42 | EABAIN_06920 | -
L-Leucine:2-oxoglutarate aminotransferase | 2-Oxoglutarate + L-Leucine <=> L-Glutamate + 4MOP | cytosol | 2.6.1.42 | EABAIN_06920 | -
L-Valine:2-oxoglutarate aminotransferase | 2-Oxoglutarate + L-Valine <=> L-Glutamate + 3-Methyl-2-oxobutanoate | cytosol | 2.6.1.42 | EABAIN_06920 | -
dihydroxy-acid dehydratase (2,3-dihydroxy-3-methylpentanoate) | 2,3-Dihydroxy-3-methylvalerate => H2O + (R)-2-Oxo-3-methylpentanoate | cytosol | 4.2.1.9 | EABAIN_06470 | -
pyruvate:pyruvate acetaldehydetransferase (decarboxylating) | H+ + 2 Pyruvate => CO2 + (2S)-2-hydroxy-2-methyl-3-oxobutanoate | cytosol | 2.2.1.6, 4.1.3.18 | (EABAIN_06315 or EABAIN_06475 or EABAIN_11345) and EABAIN_06480 | -
(R)-2,3-Dihydroxy-3-methylbutanoate:NADP+ oxidoreductase (isomerizing) | NADP + (2R)-2,3-dihydroxy-3-methylbutanoate <=> H+ + NADPH + (2S)-2-hydroxy-2-methyl-3-oxobutanoate | cytosol | 1.1.1.86, 1.1.1.89 | EABAIN_06445 or EABAIN_06485 | -
(S)-2-Acetolactate methylmutase | (2S)-2-hydroxy-2-methyl-3-oxobutanoate <=> 2-Oxo-3-hydroxyisovalerate | cytosol | 1.1.1.86, 1.1.1.89 | EABAIN_06445 or EABAIN_06485 | -
(R)-2,3-Dihydroxy-3-methylbutanoate:NADP+ oxidoreductase (isomerizing) | NADP + 2,3-Dihydroxy-isovalerate <=> H+ + NADPH + 2-Oxo-3-hydroxyisovalerate | cytosol | 1.1.1.86, 1.1.1.89 | EABAIN_06445 or EABAIN_06485 | -
2,3-Dihydroxy-3-methylbutanoate:NADP+ oxidoreductase (isomerizing) | H+ + ALCTT + NADPH => NADP + 2,3-Dihydroxy-isovalerate | cytosol | 1.1.1.86, 1.1.1.89 | EABAIN_06445 or EABAIN_06485 | -
2,3-Dihydroxy-3-methylbutanoate hydro-lyase | 2,3-Dihydroxy-isovalerate => H2O + 3-Methyl-2-oxobutanoate | cytosol | 4.2.1.9 | EABAIN_06470 | -
L-threonine ammonia-lyase (2-oxobutanoate-forming) | L-Threonine => NH3 + 2-Oxobutyrate | cytosol | 4.3.1.19, 4.2.1.16 | EABAIN_06490 | -
(R)-2,3-Dihydroxy-3-methylbutanoate hydro-lyase | (2R)-2,3-dihydroxy-3-methylbutanoate => H2O + 3-Methyl-2-oxobutanoate | cytosol | 4.2.1.9 | EABAIN_06470 | -

Genes: EABAIN_06315, EABAIN_06475, EABAIN_11345, EABAIN_06480, EABAIN_00235, EABAIN_00240, EABAIN_04440, EABAIN_04445, EABAIN_06490, EABAIN_06920, EABAIN_06470, EABAIN_06445, EABAIN_06485

Subsystem: L-isoleucine biosynthesis I (from threonine)